Valine, leucine and isoleucine degradation in Desulfobulbus propionicus (strain ATCC 33891 / DSM 2032 / 1pr3)
Subsystem of Path2Models BMID000000141534, a genome-scale metabolic model of Desulfobulbus propionicus (strain ATCC 33891 / DSM 2032 / 1pr3). It holds 19 reactions and 31 genes.
The model assigns no subsystems; reactions are grouped by the KEGG pathway of their KEGG reaction, so a group may be only a fragment of its pathway. Arrows are two-way because the pipeline did not curate directions.

1. Acetyl-CoA:acetyl-CoA C-acetyltransferase (MNXR341_i), EC 2.3.1.16, 2.3.1.9
   CoA + acetoacetyl-CoA(4-) <=> 2 acetyl-CoA(4-)  (intracellular)
   Genes: Despr_0733 or Despr_1243 or Despr_1721

2. (S)-3-hydroxy-3-methylglutaryl-CoA acetoacetate-lyase (acetyl-CoA-forming) (MNXR2984_i), EC 4.1.3.4
   acetoacetate + acetyl-CoA(4-) <=> (3S)-3-hydroxy-3-methylglutaryl-CoA(5-)  (intracellular)
   Genes: Despr_0619

3. (R)-Methylmalonyl-CoA CoA-carbonylmutase (MNXR3604_i), EC 5.4.99.2
   succinyl-CoA(5-) <=> (R)-methylmalonyl-CoA(5-)  (intracellular)
   Genes: Despr_1143 or Despr_1914 or Despr_3085 or Despr_3086

4. Methylmalonyl-CoA epimerase (MNXR3601_i), EC 5.1.99.1
   (R)-methylmalonyl-CoA(5-) <=> (S)-methylmalonyl-CoA(5-)  (intracellular)
   Genes: Despr_1913

5. Propanoyl-CoA:carbon-dioxide ligase (ADP-forming) (MNXR4384_i), EC 6.4.1.3
   H(+) + (S)-methylmalonyl-CoA(5-) + ADP + phosphate <=> ATP + bicarbonate + propionyl-CoA(4-)  (intracellular)
   Genes: Despr_2362 or Despr_2882 or Despr_2883

6. 2-methylpropanoyl-CoA:(acceptor) 2,3-oxidoreductase (MNXR59384_i), EC 1.3.8.1, 1.3.8.7, 1.3.99.-, 1.3.99.12
   AH2 + methacrylyl-CoA <=> isobutyryl-CoA + an oxidized electron acceptor  (intracellular)
   Genes: Despr_1719

7. (S)-2-methylbutanoyl-CoA:acceptor 2,3-oxidoreductase (MNXR57763_i), EC 1.3.8.1, 1.3.8.7, 1.3.99.12, 1.3.99.2, 1.3.99.3
   AH2 + 2-methylbut-2-enoyl-CoA <=> 2-methylbutanoyl-CoA + an oxidized electron acceptor  (intracellular)
   Genes: Despr_1719

8. (S)-2-methylbutanoyl-CoA:enzyme N6-(dihydrolipoyl)lysine S-(2-methylbutanoyl)transferase (MNXR59455_i), EC 2.3.1.168
   dihydrolipoylprotein + 2-methylbutanoyl-CoA <=> CoA + [Dihydrolipoyllysine-residue (2-methylpropanoyl)transferase] S-(2-methylbutanoyl)dihydrolipoyllysine  (intracellular)
   Genes: Despr_2995

9. R07604 (MNXR60448_i), EC 1.2.4.4
   H(+) + [Dihydrolipoyllysine-residue (2-methylpropanoyl)transferase] S-(2-methylbutanoyl)dihydrolipoyllysine + Thiamine diphosphate <=> 2-Methyl-1-hydroxybutyl-TPP + Enzyme N6-(lipoyl)lysine  (intracellular)
   Genes: Despr_2995

10. R07603 (MNXR60447_i), EC 1.2.4.4
   2 H(+) + (S)-3-methyl-2-oxovalerate + Thiamine diphosphate <=> CO(2) + 2-Methyl-1-hydroxybutyl-TPP  (intracellular)
   Genes: Despr_2995

11. enzyme N6-(dihydrolipoyl)lysine:NAD+ oxidoreductase (MNXR60456_i), EC 1.8.1.4
   H(+) + NADH(2-) + Enzyme N6-(lipoyl)lysine <=> dihydrolipoylprotein + NAD(+)  (intracellular)
   Genes: Despr_2995 or Despr_0055 or Despr_0056 or Despr_1354 or Despr_1355 or Despr_1356 or Despr_1357 or Despr_1764 or Despr_1765 or Despr_1766 or Despr_1767 or Despr_1499 or Despr_1500 or Despr_1501

12. L-leucine:NAD+ oxidoreductase (deaminating) (MNXR5732_i), EC 1.4.1.9
   H(+) + NADH(2-) + NH4(+) + 4-methyl-2-oxopentanoate <=> L-leucine zwitterion + H2O + NAD(+)  (intracellular)
   Genes: Despr_2691

13. L-Leucine:2-oxoglutarate aminotransferase (MNXR31792_i), EC 2.6.1.42, 2.6.1.6, 2.6.1.67
   4-methyl-2-oxopentanoate + L-glutamate <=> L-leucine zwitterion + 2-oxoglutarate  (intracellular)
   Genes: Despr_2691 or MetaCyc_GH80_2737_MONOMER

14. L-Valine:2-oxoglutarate aminotransferase (MNXR32586_i), EC 2.6.1.42, 2.6.1.6
   3-methyl-2-oxobutanoate + L-glutamate <=> L-valine zwitterion + 2-oxoglutarate  (intracellular)
   Genes: Despr_2691 or Despr_1668 or MetaCyc_GH80_2737_MONOMER

15. L-Isoleucine:2-oxoglutarate aminotransferase (MNXR31743_i), EC 2.6.1.42, 2.6.1.67
   2-oxoglutarate + L-isoleucine zwitterion <=> (S)-3-methyl-2-oxovalerate + L-glutamate  (intracellular)
   Genes: Despr_2691 or MetaCyc_GH80_2737_MONOMER

16. L-Isoleucine:oxygen oxidoreductase (deaminating) (MNXR5949_i), EC 1.4.3.2
   H2O + L-isoleucine zwitterion + dioxygen <=> NH4(+) + hydrogen peroxide + (S)-3-methyl-2-oxovalerate  (intracellular)
   Genes: Despr_2691

17. L-Valine:NAD+ oxidoreductase(deaminating) (MNXR14818_i), EC 1.4.1.23, 1.4.1.9
   H(+) + NADH(2-) + NH4(+) + 3-methyl-2-oxobutanoate <=> L-valine zwitterion + H2O + NAD(+)  (intracellular)
   Genes: Despr_1668 or Despr_2691

18. 3-Hydroxy-2-methylpropanoate:NAD+ oxidoreductase (MNXR2960_i), EC 1.1.1.31, 1.1.1.35
   3-hydroxy-2-isobutyrate + NAD(+) <=> H(+) + NADH(2-) + (S)-methylmalonate semialdehyde  (intracellular)

19. L-3-amino-isobutanoate:2-oxoglutarate aminotransferase (MNXR30457_i), EC 2.6.1.22
   2-oxoglutarate + (S)-3-aminoisobutyric acid zwitterion <=> L-glutamate + (S)-methylmalonate semialdehyde  (intracellular)
   Genes: MetaCyc_GH80_525_MONOMER

Genes: Despr_2995, Despr_0055, Despr_0056, Despr_1354, Despr_1355, Despr_1356, Despr_1357, Despr_1764, Despr_1765, Despr_1766, Despr_1767, Despr_1499, Despr_1500, Despr_1501, Despr_0733, Despr_1243, Despr_1721, Despr_0619, Despr_2691, Despr_1668, MetaCyc_GH80_2737_MONOMER, Despr_1143, Despr_1914, Despr_3085, Despr_3086, Despr_1913, Despr_2362, Despr_2882, Despr_2883, Despr_1719, MetaCyc_GH80_525_MONOMER